Naphthalene degradation in Clostridium cellulovorans (strain ATCC 35296 / DSM 3052 / OCM 3 / 743B)
Subsystem of Path2Models BMID000000141134, a genome-scale metabolic model of Clostridium cellulovorans (strain ATCC 35296 / DSM 3052 / OCM 3 / 743B). It holds 2 reactions and 2 genes.
The model assigns no subsystems; reactions are grouped by the KEGG pathway of their KEGG reaction, so a group may be only a fragment of its pathway. Arrows are two-way because the pipeline did not curate directions.

1. 1-hydroxymethylnaphthalene:NAD+ oxidoreductase, EC 1.1.1.1
   H(+) + NADH(2-) + 1-naphthaldehyde ⇌ (1-naphthyl)methanol + NAD(+)  (intracellular)
   Genes: Clocel_2402 or Clocel_3267
   KEGG R06917

2. (2-naphthyl)methanol:NAD+ oxidoreductase, EC 1.1.1.1, 1.1.1.90
   H(+) + NADH(2-) + 2-naphthaldehyde ⇌ (2-naphthyl)methanol + NAD(+)  (intracellular)
   Genes: Clocel_2402 or Clocel_3267
   KEGG R06927